One subsystem of AGORA2 Enterococcus saccharolyticus ATCC 43076, a genome-scale metabolic model of Enterococcus saccharolyticus ATCC 43076, version 2.01: 19 reactions and 7 genes.

reaction | equation | compartment | EC | gene rule | PMID
alpha-amino acid:NAD+ oxidoreductase (deaminating) | alpha-Amino acid + Water + Nicotinamide adenine dinucleotide ⇌ 2-Oxocarboxylate + Nicotinamide adenine dinucleotide - reduced + Ammonium | cytosol | - | WP_016175513.1 | -
Hydrolysis of L-alanyl-L-aspartate | L-alanyl-L-aspartate + Water ⇌ L-alanine + L-aspartate | cytosol | 3.4.11.23 | (I572_RS11205 or WP_016175656.1 or WP_016175719.1 or I572_RS11520) or I572_RS11365 or I572_RS07805 | -
Hydrolysis of L-alanyl-L-glutamine | L-alanyl-L-glutamine + Water ⇌ L-alanine + L-glutamine | cytosol | 3.4.11.23 | (I572_RS11205 or I572_RS11520 or WP_016175719.1 or WP_016175656.1) or I572_RS11365 or I572_RS07805 | -
Hydrolysis of L-alanyl-L-glutamate | L-alanyl-L-glutamate + Water ⇌ L-alanine + L-glutamate | cytosol | 3.4.11.23 | (I572_RS11205 or I572_RS11520 or WP_016175656.1 or WP_016175719.1) or I572_RS11365 or I572_RS07805 | -
Hydrolysis of L-alanylglycine | L-alanylglycine + Water ⇌ L-alanine + Glycine | cytosol | 3.4.11.23 | (I572_RS11205 or I572_RS11520 or WP_016175719.1 or WP_016175656.1) or I572_RS11365 or I572_RS07805 | -
Hydrolysis of L-alanyl-L-histidine | L-alanyl-L-histidine + Water ⇌ L-alanine + L-histidine | cytosol | 3.4.11.23 | (I572_RS11520 or WP_016175719.1 or WP_016175656.1 or I572_RS11205) or I572_RS11365 or I572_RS07805 | -
Hydrolysis of L-alanyl-L-leucine | L-alanyl-L-leucine + Water ⇌ L-alanine + L-leucine | cytosol | 3.4.11.23 | (I572_RS11205 or I572_RS11520 or WP_016175719.1 or WP_016175656.1) or I572_RS11365 or I572_RS07805 | -
Hydrolysis of L-alanyl-L-threonine | L-alanyl-L-threonine + Water ⇌ L-alanine + L-threonine | cytosol | 3.4.11.23 | (I572_RS11205 or I572_RS11520 or WP_016175656.1 or WP_016175719.1) or I572_RS11365 or I572_RS07805 | -
Hydrolysis of L-methionyl-L-alanine | Water + L-methionyl-L-alanine ⇌ L-alanine + L-methionine | cytosol | 3.4.11.23 | (I572_RS11205 or I572_RS11520 or WP_016175656.1 or WP_016175719.1) or I572_RS11365 or I572_RS07805 | -
Hydrolysis of Glycyl-L-methionine | Glycyl-L-methionine + Water ⇌ Glycine + L-methionine | cytosol | 3.4.11.23 | (I572_RS11205 or WP_016175719.1 or WP_016175656.1 or I572_RS11520) or I572_RS11365 or I572_RS07805 | -
Hydrolysis of Glycyl-L-asparagine | Glycyl-L-asparagine + Water ⇌ L-asparagine + Glycine | cytosol | 3.4.11.23 | (I572_RS11205 or WP_016175656.1 or WP_016175719.1 or I572_RS11520) or I572_RS11365 or I572_RS07805 | -
Hydrolysis of Glycyl-L-aspartate | Glycyl-L-aspartate + Water ⇌ L-aspartate + Glycine | cytosol | 3.4.11.23 | (WP_016175656.1 or WP_016175719.1 or I572_RS11520 or I572_RS11205) or I572_RS11365 or I572_RS07805 | -
Hydrolysis of Glycyl-L-glutamine | Glycyl-L-glutamine + Water ⇌ L-glutamine + Glycine | cytosol | 3.4.11.23 | (I572_RS11520 or WP_016175719.1 or WP_016175656.1 or I572_RS11205) or I572_RS11365 or I572_RS07805 | -
Hydrolysis of Glycyl-L-glutamate | Glycyl-L-glutamate + Water ⇌ L-glutamate + Glycine | cytosol | 3.4.11.23 | (WP_016175719.1 or WP_016175656.1 or I572_RS11520 or I572_RS11205) or I572_RS11365 or I572_RS07805 | -
Hydrolysis of Glycylleucine | Glycylleucine + Water ⇌ Glycine + L-leucine | cytosol | 3.4.11.2 | (I572_RS11205 or WP_016175656.1 or WP_016175719.1 or I572_RS11520) or I572_RS11365 or I572_RS07805 | -
Hydrolysis of Glycylphenylalanine | Glycylphenylalanine + Water ⇌ Glycine + L-phenylalanine | cytosol | 3.4.11.2 | (I572_RS11205 or I572_RS11520 or WP_016175656.1 or WP_016175719.1) or I572_RS11365 or I572_RS07805 | -
Hydrolysis of Prolylglycine | Glycylproline + Water ⇌ Glycine + L-proline | cytosol | 3.4.13.18 | (I572_RS11520 or WP_016175719.1 or WP_016175656.1 or I572_RS11205) or I572_RS11365 or I572_RS07805 | -
Hydrolysis of Glycyl-L-tyrosine | Glycyl-L-tyrosine + Water ⇌ Glycine + L-tyrosine | cytosol | 3.4.11.23 | (I572_RS11205 or WP_016175656.1 or WP_016175719.1 or I572_RS11520) or I572_RS11365 or I572_RS07805 | -
Gly-Cys aminopeptidase | Gly-Cys + Water → L-cysteine + Glycine | cytosol | - | (WP_016175719.1 or WP_016175656.1 or I572_RS11520 or I572_RS11205) or I572_RS11365 or I572_RS07805 | -

Subsystem: Peptide metabolism